Lactobacillus rhamnosus strain Lrh30 (Tjmoutinho/Lactobacillus): Citrate cycle (TCA cycle)
Organism: Lacticaseibacillus rhamnosus
3 reactions and 2 genes.
The model file names no subsystems; reactions are grouped by the subsystem or pathway that their identifiers have in BiGG, VMH, KEGG or MetaCyc, so a group may be only a fragment of its pathway.

reaction | equation | compartment | EC | gene rule | PMID
(S)-malate hydro-lyase (fumarate-forming) | L-Malate <=> H2O + Fumarate | cytosol | 4.2.1.2 | 47715_._156_._peg_._631 | -
3-Carboxy-1-hydroxypropyl-ThPP:lipoamde | Lipoamide + 3-Carboxy-1-hydroxypropyl-ThPP <=> TPP + S-Succinyldihydrolipoamide | cytosol | 1.2.4.2 | 47715_._156_._peg_._2983 | -
2-Oxoglutarate:Thiamin diphosphate 2-oxidoreductase(decarboxylating | 2-Oxoglutarate + TPP + H+ => CO2 + 3-Carboxy-1-hydroxypropyl-ThPP | cytosol | 1.2.4.2 | 47715_._156_._peg_._2983 | -